# Cardiolipin Biosynthesis CL(20:4(5Z,8Z,11Z,14Z)/22:5(7Z,10Z,13Z,16Z,19Z)/16:1(9Z)/16:1(9Z)) (SMP0341682)

Organism: Mus musculus
Category: Metabolite Pathway / Metabolic

## Reactions among these elements
1. Dihydroxyacetone phosphate + NADH => Glycerol 3-phosphate + NAD; catalyst: Glycerol-3-phosphate dehydrogenase [NAD(+)], cytoplasmic (Gpd1)
2. Arachidonyl-CoA + Glycerol 3-phosphate => Coenzyme A + LysoPA(20:4(5Z,8Z,11Z,14Z)/0:0); catalyst: Glycerol-3-phosphate acyltransferase (Gpam)
3. LysoPA(20:4(5Z,8Z,11Z,14Z)/0:0) + Clupanodonoyl-CoA => PA(20:4(5Z,8Z,11Z,14Z)/22:5(7Z,10Z,13Z,16Z,19Z)) + Coenzyme A; catalyst: 1-Acyl-sn-glycerol-3-phosphate acyltransferase epsilon (Agpat5)
4. Cytidine triphosphate + PA(20:4(5Z,8Z,11Z,14Z)/22:5(7Z,10Z,13Z,16Z,19Z)) => Pyrophosphate + CDP-DG(20:4(5Z,8Z,11Z,14Z)/22:5(7Z,10Z,13Z,16Z,19Z)); catalyst: Phosphatidate cytidylyltransferase 2 (Cds2)
5. CDP-DG(20:4(5Z,8Z,11Z,14Z)/22:5(7Z,10Z,13Z,16Z,19Z)) + Glycerol 3-phosphate => PGP(20:4(5Z,8Z,11Z,14Z)/22:5(7Z,10Z,13Z,16Z,19Z)) + Cytidine monophosphate; catalyst: CDP-diacylglycerol--glycerol-3-phosphate 3-phosphatidyltransferase, mitochondrial (Pgs1)

## Proteins
Glycerol-3-phosphate dehydrogenase [NAD(+)], cytoplasmic (Gpd1, P13707); Glycerol-3-phosphate dehydrogenase [NAD(+)], cytoplasmic (Gpd1, Q5DTS5); 1-Acyl-sn-glycerol-3-phosphate acyltransferase epsilon (Agpat5, Q9D1E8); 1-acyl-sn-glycerol-3-phosphate acyltransferase epsilon (Agpat5, Q8CGN6); Phosphatidate cytidylyltransferase 2 (Cds2, Q99L43); Phosphatidate cytidylyltransferase 2 (Cds2, Q6NSU1); CDP-diacylglycerol--glycerol-3-phosphate 3-phosphatidyltransferase, mitochondrial (Pgs1, Q8BHF7); CDP-diacylglycerol--glycerol-3-phosphate 3-phosphatidyltransferase, mitochondrial (Pgs1, Q8R4R7); Phosphatidylglycerophosphatase and protein-tyrosine phosphatase 1 (Ptpmt1, Q66GT5); Phosphatidylglycerophosphatase and protein-tyrosine phosphatase 1 (Ptpmt1, Q9D622); Glycerol-3-phosphate acyltransferase; Cardiolipin synthase

## Genes in the diagram
Gpam, Crls1

## Metabolites
Arachidonyl-CoA; CDP-DG(16:1(9Z)/16:1(9Z)); CDP-DG(20:4(5Z,8Z,11Z,14Z)/22:5(7Z,10Z,13Z,16Z,19Z)); Clupanodonoyl-CoA; Coenzyme A; Cytidine monophosphate; Cytidine triphosphate; Dihydroxyacetone phosphate; Glycerol 3-phosphate; Hydrogen Ion; LysoPA(20:4(5Z,8Z,11Z,14Z)/0:0); NAD; NADH; PA(20:4(5Z,8Z,11Z,14Z)/22:5(7Z,10Z,13Z,16Z,19Z)); PG(16:0/16:0); PGP(20:4(5Z,8Z,11Z,14Z)/22:5(7Z,10Z,13Z,16Z,19Z)); Phosphate; Pyrophosphate; Water

## Description
Cardiolipin (CL) is an important component of the inner mitochondrial membrane where it constitutes about 20% of the total lipid composition. It is essential for the optimal function of numerous enzymes that are involved in mitochondrial energy metabolism (Wikipedia). Cardiolipin biosynthesis occurs mainly in the mitochondria, but there also exists an alternative synthesis route for CDP-diacylglycerol that takes place in the endoplasmic reticulum. This second route may supplement this pathway. All membrane-localized enzymes are coloured dark green in the image. First, dihydroxyacetone phosphate (or glycerone phosphate) from glycolysis is used by the cytosolic enzyme glycerol-3-phosphate dehydrogenase [NAD(+)] to synthesize sn-glycerol 3-phosphate. Second, the mitochondrial outer membrane enzyme glycerol-3-phosphate acyltransferase esterifies an acyl-group to the sn-1 position of sn-glycerol 3-phosphate to form 1-acyl-sn-glycerol 3-phosphate (lysophosphatidic acid or LPA). Third, the enzyme 1-acyl-sn-glycerol-3-phosphate acyltransferase converts LPA into phosphatidic acid (PA or 1,2-diacyl-sn-glycerol 3-phosphate) by esterifying an acyl-group to the sn-2 position of the glycerol backbone. PA is then transferred to the inner mitochondrial membrane to continue cardiolipin synthesis. Fourth, magnesium-dependent phosphatidate cytidylyltransferase catalyzes the conversion of PA into CDP-diacylglycerol. Fifth, CDP-diacylglycerol--glycerol-3-phosphate 3-phosphatidyltransferase synthesizes phosphatidylglycerophosphate (PGP). Sixth, phosphatidylglycerophosphatase and protein-tyrosine phosphatase dephosphorylates PGP to form phosphatidylglycerol (PG). Last, cardiolipin synthase catalyzes the synthesis of cardiolipin by transferring a phosphatidyl group from a second CDP-diacylglycerol to PG. It requires a divalent metal cation cofactor.

## References
PMID 3027100, PMID 3755721, PMID 3015943, PMID 1721057, PMID 16682971, PMID 16141072